Listeria innocua Clip11262 (ModelSEED/ProjectNotebooks): Fatty acid biosynthesis
Organism: Listeria innocua Clip11262
38 reactions and 7 genes.
The model file names no subsystems; reactions are grouped by the subsystem or pathway that their identifiers have in BiGG, VMH, KEGG or MetaCyc, so a group may be only a fragment of its pathway.

1. (3R)-3-Hydroxybutanoyl-[acyl-carrier-protein] hydro-lyase (rxn05329), EC 4.2.1.58
   (R)-3-Hydroxybutanoyl-[acyl-carrier protein] ⇌ But-2-enoyl-[acyl-carrier protein] + H2O  (cytosol)
   Genes: peg_2650

2. Butyryl-[acyl-carrier protein]:malonyl-CoA (rxn05353), EC 1.3.1.10
   H+ + But-2-enoyl-[acyl-carrier protein] + NADPH → NADP + Butyryl-ACP  (cytosol)
   Genes: peg_1785

3. butyryl-[acyl-carrier protein]:malonyl-[acyl-carrier-protein] (rxn05346), EC 2.3.1.179, 2.3.1.180, 2.3.1.41
   H+ + Butyryl-ACP + Malonyl-acyl-carrierprotein- → ACP + CO2 + 3-Oxohexanoyl-[acp]  (cytosol)
   Genes: peg_2289 and peg_2290

4. (3R)-3-Hydroxyhexanoyl-[acyl-carrier-protein]:NADP+ oxidoreductase (rxn05337), EC 1.1.1.100, 2.3.1.85, 2.3.1.86
   NADP + D-3-Hydroxyhexanoyl-[acp] ⇌ H+ + 3-Oxohexanoyl-[acp] + NADPH  (cytosol)
   Genes: peg_1908

5. malonyl-ACP:[acyl-carrier-protein] transferase (rxn05465), EC 2.3.1.39, 2.3.1.85, 2.3.1.86
   ACP + Malonyl-CoA ⇌ Malonyl-acyl-carrierprotein- + CoA  (cytosol)
   Genes: peg_1909

6. hexanoyl-[acyl-carrier protein]:malonyl-[acyl-carrier-protein] (rxn05350), EC 2.3.1.179, 2.3.1.180, 2.3.1.41
   H+ + Hexanoyl-ACP + Malonyl-acyl-carrierprotein- → ACP + CO2 + 3-oxooctanoyl-acp  (cytosol)
   Genes: peg_2289 and peg_2290

7. (3R)-3-Hydroxyoctanoyl-[acyl-carrier-protein]:NADP+ oxidoreductase (rxn05341), EC 1.1.1.100, 2.3.1.85, 2.3.1.86
   NADP + (R)-3-Hydroxyoctanoyl-[acyl-carrier protein] ⇌ H+ + 3-oxooctanoyl-acp + NADPH  (cytosol)
   Genes: peg_1908

8. hexadecanoyl-ACP:[acyl-carrier-protein] transferase (rxn05458)
   hexadecanoyl-acp + CoA ⇌ ACP + Palmitoyl-CoA  (cytosol)
   Genes: peg_1909

9. acetyl-CoA:[acyl-carrier-protein] S-acetyltransferase (rxn05349), EC 2.3.1.179, 2.3.1.180, 2.3.1.38
   ACP + Acetyl-CoA ⇌ Acetyl-ACP + CoA  (cytosol)
   Genes: peg_2289 and peg_2290

10. Acyl-[acyl-carrier-protein]:malonyl-[acyl-carrier-protein] (rxn05347), EC 2.3.1.179, 2.3.1.180, 2.3.1.41
   H+ + Acetyl-ACP + Malonyl-acyl-carrierprotein- → Acetoacetyl-ACP + ACP + CO2  (cytosol)
   Genes: peg_2289 and peg_2290

11. (3R)-3-Hydroxybutanoyl-[acyl-carrier protein]:NADP+ oxidoreductase (rxn05339), EC 1.1.1.100, 2.3.1.85, 2.3.1.86
   NADP + (R)-3-Hydroxybutanoyl-[acyl-carrier protein] ⇌ Acetoacetyl-ACP + H+ + NADPH  (cytosol)
   Genes: peg_1908

12. Octanoyl-[acyl-carrier protein]:malonyl-[acyl-carrier-protein] (rxn05343), EC 2.3.1.179, 2.3.1.180, 2.3.1.41
   H+ + Octanoyl-ACP + Malonyl-acyl-carrierprotein- → ACP + CO2 + 3-oxodecanoyl-acp  (cytosol)
   Genes: peg_2289 and peg_2290

13. (3R)-3-Hydroxydecanoyl-[acyl-carrier-protein]:NADP+ oxidoreductase (rxn05338), EC 1.1.1.100, 2.3.1.85, 2.3.1.86
   NADP + (R)-3-Hydroxydecanoyl-[acyl-carrier protein] ⇌ H+ + 3-oxodecanoyl-acp + NADPH  (cytosol)
   Genes: peg_1908

14. Tetradecanoyl-[acyl-carrier protein]:malonyl-[acyl-carrier-protein] (rxn05344), EC 2.3.1.179, 2.3.1.180, 2.3.1.41
   Myristoyl-ACP + H+ + Malonyl-acyl-carrierprotein- → 3-oxohexadecanoyl-acp + ACP + CO2  (cytosol)
   Genes: peg_2289 and peg_2290

15. (3R)-3-Hydroxypalmitoyl-[acyl-carrier-protein]:NADP+ oxidoreductase (rxn05336), EC 1.1.1.100, 2.3.1.85, 2.3.1.86
   NADP + R-3-hydroxypalmitoyl-acyl-carrierprotein- ⇌ H+ + 3-oxohexadecanoyl-acp + NADPH  (cytosol)
   Genes: peg_1908

16. dodecanoyl-[acyl-carrier-protein]:malonyl-[acyl-carrier-protein] (rxn05345), EC 2.3.1.179, 2.3.1.180, 2.3.1.41
   H+ + Dodecanoyl-ACP + Malonyl-acyl-carrierprotein- → ACP + CO2 + 3-oxotetradecanoyl-acp  (cytosol)
   Genes: peg_2289 and peg_2290

17. (3R)-3-Hydroxytetradecanoyl-[acyl-carrier-protein]:NADP+ (rxn05342), EC 1.1.1.100, 2.3.1.85, 2.3.1.86
   NADP + HMA ⇌ H+ + 3-oxotetradecanoyl-acp + NADPH  (cytosol)
   Genes: peg_1908

18. Decanoyl-[acyl-carrier protein]:malonyl-[acyl-carrier-protein] (rxn05348), EC 2.3.1.179, 2.3.1.180, 2.3.1.41
   H+ + Decanoyl-ACP + Malonyl-acyl-carrierprotein- → ACP + CO2 + 3-oxododecanoyl-acp  (cytosol)
   Genes: peg_2289 and peg_2290

19. (3R)-3-Hydroxydodecanoyl-[acyl-carrier-protein]:NADP+ oxidoreductase (rxn05340), EC 1.1.1.100, 2.3.1.85, 2.3.1.86
   D-3-Hydroxydodecanoyl-[acp] + NADP ⇌ H+ + 3-oxododecanoyl-acp + NADPH  (cytosol)
   Genes: peg_1908

20. Butyryl-[acyl-carrier protein]:malonyl-CoA (rxn05322), EC 1.3.1.9, 2.3.1.86
   H+ + NADH + But-2-enoyl-[acyl-carrier protein] → NAD + Butyryl-ACP  (cytosol)
   Genes: peg_959

21. (3R)-3-Hydroxybutanoyl-[acyl-carrier-protein] hydro-lyase (rxn05331), EC 2.3.1.85, 2.3.1.86, 4.2.1.58
   D-3-Hydroxydodecanoyl-[acp] ⇌ (2E)-Dodecenoyl-[acp] + H2O  (cytosol)
   Genes: peg_2650

22. Dodecanoyl-[acyl-carrier protein]: malonyl-CoA (rxn05355), EC 1.3.1.10, 1.3.1.39, 2.3.1.85
   H+ + NADPH + (2E)-Dodecenoyl-[acp] → NADP + Dodecanoyl-ACP  (cytosol)
   Genes: peg_1785

23. Dodecanoyl-[acyl-carrier protein]:malonyl-CoA (rxn05324), EC 1.3.1.9, 2.3.1.86
   H+ + NADH + (2E)-Dodecenoyl-[acp] → Dodecanoyl-ACP + NAD  (cytosol)
   Genes: peg_959

24. (3R)-3-Hydroxypalmitoyl-[acyl-carrier-protein] hydro-lyase (rxn05332), EC 2.3.1.85, 2.3.1.86, 4.2.1.61
   R-3-hydroxypalmitoyl-acyl-carrierprotein- ⇌ (2E)-Hexadecenoyl-[acp] + H2O  (cytosol)
   Genes: peg_2650

25. Hexadecanoyl-[acyl-carrier protein:malonyl-CoA (rxn05354), EC 1.3.1.10, 2.3.1.85
   H+ + (2E)-Hexadecenoyl-[acp] + NADPH → NADP + hexadecanoyl-acp  (cytosol)
   Genes: peg_1785

26. Hexadecanoyl-[acyl-carrier protein]:malonyl-CoA (rxn05328), EC 1.3.1.9, 2.3.1.86
   H+ + NADH + (2E)-Hexadecenoyl-[acp] → NAD + hexadecanoyl-acp  (cytosol)
   Genes: peg_959

27. (3R)-3-Hydroxybutanoyl-[acyl-carrier-protein] hydro-lyase (rxn05333), EC 2.3.1.85, 2.3.1.86, 4.2.1.58
   (R)-3-Hydroxydecanoyl-[acyl-carrier protein] ⇌ (2E)-Decenoyl-[acp] + H2O  (cytosol)
   Genes: peg_2650

28. Decanoyl-[acyl-carrier protein]:malonyl-CoA (rxn05356), EC 1.3.1.10, 2.3.1.85
   H+ + (2E)-Decenoyl-[acp] + NADPH → NADP + Decanoyl-ACP  (cytosol)
   Genes: peg_1785

29. Decanoyl-[acyl-carrier protein]:malonyl-CoA (rxn05327), EC 1.3.1.9, 2.3.1.86
   H+ + NADH + (2E)-Decenoyl-[acp] → NAD + Decanoyl-ACP  (cytosol)
   Genes: peg_959

30. (3R)-3-Hydroxybutanoyl-[acyl-carrier-protein] hydro-lyase (rxn05334), EC 2.3.1.85, 2.3.1.86, 4.2.1.58
   (R)-3-Hydroxyoctanoyl-[acyl-carrier protein] ⇌ H2O + (2E)-Octenoyl-[acp]  (cytosol)
   Genes: peg_2650

31. Octanoyl-[acyl-carrier protein]:malonyl-CoA (rxn05352), EC 1.3.1.10, 1.3.1.39, 2.3.1.85
   H+ + NADPH + (2E)-Octenoyl-[acp] → NADP + Octanoyl-ACP  (cytosol)
   Genes: peg_1785

32. Octanoyl-[acyl-carrier protein]:malonyl-CoA (rxn05325), EC 1.3.1.9, 2.3.1.86
   H+ + NADH + (2E)-Octenoyl-[acp] → NAD + Octanoyl-ACP  (cytosol)
   Genes: peg_959

33. (3R)-3-Hydroxybutanoyl-[acyl-carrier-protein] hydro-lyase (rxn05330), EC 2.3.1.85, 2.3.1.86, 4.2.1.58
   D-3-Hydroxyhexanoyl-[acp] ⇌ (2E)-Hexenoyl-[acp] + H2O  (cytosol)
   Genes: peg_2650

34. Hexanoyl-[acyl-carrier protein]:oxoacyl- and enoyl-reducing and (rxn05357), EC 1.3.1.10, 1.3.1.39, 2.3.1.85
   H+ + (2E)-Hexenoyl-[acp] + NADPH → NADP + Hexanoyl-ACP  (cytosol)
   Genes: peg_1785

35. Hexanoyl-[acyl-carrier protein]:malonyl-CoA (rxn05326), EC 1.3.1.9, 2.3.1.86
   H+ + NADH + (2E)-Hexenoyl-[acp] → NAD + Hexanoyl-ACP  (cytosol)
   Genes: peg_959

36. (3R)-3-Hydroxypalmitoyl-[acyl-carrier-protein] hydro-lyase (rxn05335), EC 2.3.1.85, 2.3.1.86, 4.2.1.59
   HMA ⇌ (2E)-Tetradecenoyl-[acp] + H2O  (cytosol)
   Genes: peg_2650

37. Tetradecanoyl-[acyl-carrier protein]:malonyl-CoA (rxn05351), EC 1.3.1.10, 2.3.1.85
   H+ + NADPH + (2E)-Tetradecenoyl-[acp] → Myristoyl-ACP + NADP  (cytosol)
   Genes: peg_1785

38. Tetradecanoyl-[acyl-carrier protein]:malonyl-CoA (rxn05323), EC 1.3.1.9, 2.3.1.86
   H+ + NADH + (2E)-Tetradecenoyl-[acp] → Myristoyl-ACP + NAD  (cytosol)
   Genes: peg_959

Genes: peg_1785, peg_2289, peg_2290, peg_1909, peg_959, peg_2650, peg_1908